Pathway: Biosynthesis of nucleotide sugars - Pseudodesulfovibrio piezophilus
KEGG pathway dpi01250
Organism: Pseudodesulfovibrio piezophilus (Prokaryotes > Bacteria > Thermodesulfobacteriota > Pseudodesulfovibrio)
Projected from a reference pathway through KEGG orthologs, so not all of it need apply to this organism.
Class: Pathway map

## UDP-MurNAc biosynthesis, Fru-6P => UDP-MurNAc (module M00995, complete in this genome)
Step 1: D-Fructose 6-phosphate => D-Glucosamine 6-phosphate. L-Glutamine + D-Fructose 6-phosphate <=> L-Glutamate + D-Glucosamine 6-phosphate (R00768, EC 2.6.1.16). Catalysed by glutamine---fructose-6-phosphate transaminase (isomerizing): BN4_11516.
Step 2: D-Glucosamine 6-phosphate => alpha-D-Glucosamine 1-phosphate. alpha-D-Glucosamine 1-phosphate <=> D-Glucosamine 6-phosphate (R02060, EC 5.4.2.10). Catalysed by phosphoglucosamine mutase: glmM (BN4_10838).
Step 3: alpha-D-Glucosamine 1-phosphate => N-Acetyl-alpha-D-glucosamine 1-phosphate. Acetyl-CoA + alpha-D-Glucosamine 1-phosphate <=> CoA + N-Acetyl-alpha-D-glucosamine 1-phosphate (R05332, EC 2.3.1.157). Catalysed by bifunctional UDP-N-acetylglucosamine pyrophosphorylase / glucosamine-1-phosphate N-acetyltransferase: glmU (BN4_12569).
Step 4: N-Acetyl-alpha-D-glucosamine 1-phosphate => UDP-N-acetyl-alpha-D-glucosamine. UTP + N-Acetyl-alpha-D-glucosamine 1-phosphate <=> Diphosphate + UDP-N-acetyl-alpha-D-glucosamine (R00416, EC 2.7.7.23). Catalysed by bifunctional UDP-N-acetylglucosamine pyrophosphorylase / glucosamine-1-phosphate N-acetyltransferase: glmU.
Step 5: UDP-N-acetyl-alpha-D-glucosamine => UDP-N-acetyl-3-(1-carboxyvinyl)-D-glucosamine. Phosphoenolpyruvate + UDP-N-acetyl-alpha-D-glucosamine <=> UDP-N-acetyl-3-(1-carboxyvinyl)-D-glucosamine + Orthophosphate (R00660, EC 2.5.1.7). Catalysed by UDP-N-acetylglucosamine 1-carboxyvinyltransferase: murA (BN4_20258).
Step 6: UDP-N-acetyl-3-(1-carboxyvinyl)-D-glucosamine => UDP-N-acetylmuramate. UDP-N-acetylmuramate + NAD+ <=> UDP-N-acetyl-3-(1-carboxyvinyl)-D-glucosamine + NADH + H+ (R03191, EC 1.3.1.98). Catalysed by UDP-N-acetylmuramate dehydrogenase: murB (BN4_11602). Alternatively: UDP-N-acetylmuramate + NADP+ <=> UDP-N-acetyl-3-(1-carboxyvinyl)-D-glucosamine + NADPH + H+ (R03192, EC 1.3.1.98). Catalysed by UDP-N-acetylmuramate dehydrogenase: murB.

## ADP-LDmanHep biosynthesis, sedoheptulose-7P => ADP-LDmanHep (module M00064, complete in this genome)
Step 1: Sedoheptulose 7-phosphate <=> D-glycero-beta-D-manno-Heptose 7-phosphate (R05645, EC 5.3.1.28). Catalysed by D-sedoheptulose 7-phosphate isomerase: gmhA (BN4_11398), BN4_12057.
Step 2: D-glycero-beta-D-manno-Heptose 7-phosphate => D-glycero-beta-D-manno-Heptose 1,7-bisphosphate. ATP + D-glycero-beta-D-manno-Heptose 7-phosphate <=> ADP + D-glycero-beta-D-manno-Heptose 1,7-bisphosphate (R05646, EC 2.7.1.167). Catalysed by D-glycero-beta-D-manno-heptose-7-phosphate kinase: BN4_12218.
Step 3: D-glycero-beta-D-manno-Heptose 1,7-bisphosphate => D-glycero-beta-D-manno-Heptose 1-phosphate. D-glycero-beta-D-manno-Heptose 1,7-bisphosphate + H2O <=> D-glycero-beta-D-manno-Heptose 1-phosphate + Orthophosphate (R05647, EC 3.1.3.82). Catalysed by D-glycero-D-manno-heptose 1,7-bisphosphate phosphatase: BN4_20437.
Step 4: D-glycero-beta-D-manno-Heptose 1-phosphate => ADP-D-glycero-beta-D-manno-heptose. ATP + D-glycero-beta-D-manno-Heptose 1-phosphate <=> Diphosphate + ADP-D-glycero-beta-D-manno-heptose (R05644, EC 2.7.7.70). Catalysed by D-glycero-beta-D-manno-heptose 1-phosphate adenylyltransferase: BN4_11784.
Step 5: ADP-D-glycero-beta-D-manno-heptose <=> ADP-L-glycero-beta-D-manno-heptose (R05176, EC 5.1.3.20). Catalysed by ADP-L-glycero-D-manno-heptose 6-epimerase: hldD (BN4_11649).

## CMP-KDO biosynthesis, ribulose-5P => CMP-KDO (module M00063, complete in this genome)
Step 1: D-Ribulose 5-phosphate => D-Arabinose 5-phosphate. D-Arabinose 5-phosphate <=> D-Ribulose 5-phosphate (R01530, EC 5.3.1.13). Catalysed by arabinose-5-phosphate isomerase: BN4_10898.
Step 2: D-Arabinose 5-phosphate => 3-Deoxy-D-manno-octulosonate 8-phosphate. 3-Deoxy-D-manno-octulosonate 8-phosphate + Orthophosphate <=> Phosphoenolpyruvate + D-Arabinose 5-phosphate + H2O (R03254, EC 2.5.1.55). Catalysed by 2-dehydro-3-deoxyphosphooctonate aldolase (KDO 8-P synthase): kdsA (BN4_10554).
Step 3: 3-Deoxy-D-manno-octulosonate 8-phosphate => 3-Deoxy-D-manno-octulosonate. 3-Deoxy-D-manno-octulosonate 8-phosphate + H2O <=> 3-Deoxy-D-manno-octulosonate + Orthophosphate (R03350, EC 3.1.3.45). Catalysed by 3-deoxy-D-manno-octulosonate 8-phosphate phosphatase (KDO 8-P phosphatase): kdsC (BN4_10553).
Step 4: 3-Deoxy-D-manno-octulosonate => CMP-3-deoxy-D-manno-octulosonate. CTP + 3-Deoxy-D-manno-octulosonate <=> Diphosphate + CMP-3-deoxy-D-manno-octulosonate (R03351, EC 2.7.7.38). Catalysed by 3-deoxy-manno-octulosonate cytidylyltransferase (CMP-KDO synthetase): kdsB (BN4_20440).

## dTDP-L-Rha biosynthesis, Glc-1P => dTDP-L-Rha (module M00793, complete in this genome)
Step 1: D-Glucose 1-phosphate => dTDP-glucose. dTTP + D-Glucose 1-phosphate <=> Diphosphate + dTDP-glucose (R02328, EC 2.7.7.24). Catalysed by glucose-1-phosphate thymidylyltransferase: rmlA (BN4_10095).
Step 2: dTDP-glucose => dTDP-4-oxo-6-deoxy-D-glucose. dTDP-glucose <=> dTDP-4-oxo-6-deoxy-D-glucose + H2O (R06513, EC 4.2.1.46). Catalysed by dTDP-glucose 4,6-dehydratase: rmlB (BN4_10127).
Step 3: dTDP-4-oxo-6-deoxy-D-glucose <=> dTDP-4-dehydro-beta-L-rhamnose (R06514, EC 5.1.3.13). Catalysed by dTDP-4-dehydrorhamnose 3,5-epimerase: rfbC (BN4_10617), BN4_12078.
Step 4: dTDP-4-dehydro-beta-L-rhamnose => dTDP-L-rhamnose. dTDP-L-rhamnose + NADP+ <=> dTDP-4-dehydro-beta-L-rhamnose + NADPH + H+ (R02777, EC 1.1.1.133). Catalysed by dTDP-4-dehydrorhamnose reductase: BN4_10126.

## UDP-Glc biosynthesis, Glc => UDP-Glc (module M00549, complete in this genome)
Step 1: alpha-D-Glucose => alpha-D-Glucose 6-phosphate. ATP + alpha-D-Glucose <=> ADP + alpha-D-Glucose 6-phosphate (R01786, EC 2.7.1.2). Catalysed by glucokinase: BN4_10227.
Step 2: alpha-D-Glucose 6-phosphate => D-Glucose 1-phosphate. D-Glucose 1-phosphate <=> alpha-D-Glucose 6-phosphate (R00959, EC 5.4.2.2). Catalysed by phosphoglucomutase: celB (BN4_11013); phosphomannomutase / phosphoglucomutase: algC (BN4_12456).
Step 3: D-Glucose 1-phosphate => UDP-glucose. UTP + D-Glucose 1-phosphate <=> Diphosphate + UDP-glucose (R00289, EC 2.7.7.9). Catalysed by UTP--glucose-1-phosphate uridylyltransferase: gtaB (BN4_10837).

## UDP-Xyl/L-Ara biosynthesis, UDP-Glc => UDP-Xyl => UDP-L-Ala (module M00997, complete in this genome)
Step 1: UDP-glucose => UDP-glucuronate. UDP-glucose + H2O + 2 NAD+ <=> UDP-glucuronate + 2 NADH + 2 H+ (R00286, EC 1.1.1.22). Catalysed by UDPglucose 6-dehydrogenase: udg (BN4_10478), BN4_12061.
Step 2: UDP-glucuronate => UDP-D-xylose. UDP-glucuronate <=> UDP-D-xylose + CO2 (R01384, EC 4.1.1.35). Catalysed by UDP-glucuronate decarboxylase: BN4_10817.
Step 3: UDP-D-xylose <=> UDP-L-arabinose. UDP-L-arabinose <=> UDP-D-xylose (R01473, EC 5.1.3.5). Catalysed by UDP-arabinose 4-epimerase: exoB (BN4_12056).

## GDP-Man biosynthesis, Fru-6P => GDP-Man (module M01000, complete in this genome)
Step 1: D-Fructose 6-phosphate <=> D-Mannose 6-phosphate. D-Mannose 6-phosphate <=> D-Fructose 6-phosphate (R00772, EC 5.3.1.8). Catalysed by mannose-1-phosphate guanylyltransferase / mannose-6-phosphate isomerase: algA (BN4_10616).
Step 2: D-Mannose 6-phosphate <=> D-Mannose 1-phosphate (R01818, EC 5.4.2.8). Catalysed by phosphomannomutase / phosphoglucomutase: algC.
Step 3: D-Mannose 1-phosphate => GDP-mannose. GTP + D-Mannose 1-phosphate <=> Diphosphate + GDP-mannose (R00885, EC 2.7.7.13). Catalysed by mannose-1-phosphate guanylyltransferase / mannose-6-phosphate isomerase: algA.

## UDP-Gal biosynthesis, Gal => UDP-Gal (module M00554, complete in this genome)
Step 1: alpha-D-Galactose => alpha-D-Galactose 1-phosphate. ATP + alpha-D-Galactose <=> ADP + alpha-D-Galactose 1-phosphate (R01092, EC 2.7.1.6). Catalysed by galactokinase: BN4_11550.
Step 2: alpha-D-Galactose 1-phosphate => UDP-alpha-D-galactose. UDP-glucose + alpha-D-Galactose 1-phosphate <=> D-Glucose 1-phosphate + UDP-alpha-D-galactose (R00955, EC 2.7.7.12). Catalysed by UDPglucose--hexose-1-phosphate uridylyltransferase: galT (BN4_11551).

## GDP-DDmanHep biosynthesis, sedoheptulose-7P => GDP-DDmanHep (module M01028, partly present)
Step 1: Sedoheptulose 7-phosphate <=> D-glycero-alpha-D-manno-Heptose 7-phosphate (R09769, EC 5.3.1.28). Catalysed by D-sedoheptulose 7-phosphate isomerase: gmhA, BN4_12057.
Step 2: D-glycero-alpha-D-manno-Heptose 7-phosphate => D-glycero-alpha-D-manno-Heptose 1,7-bisphosphate. D-glycero-alpha-D-manno-Heptose 7-phosphate + ATP <=> D-glycero-alpha-D-manno-Heptose 1,7-bisphosphate + ADP (R09770, EC 2.7.1.168). Catalysed by D-glycero-alpha-D-manno-heptose-7-phosphate kinase: BN4_12080.
Step 3: D-glycero-alpha-D-manno-Heptose 1,7-bisphosphate => D-glycero-alpha-D-manno-Heptose 1-phosphate. D-glycero-alpha-D-manno-Heptose 1,7-bisphosphate + H2O <=> D-glycero-alpha-D-manno-Heptose 1-phosphate + Orthophosphate (R09771, EC 3.1.3.83). Catalysed by D-glycero-D-manno-heptose 1,7-bisphosphate phosphatase: BN4_20437.
Step 4: D-glycero-alpha-D-manno-Heptose 1-phosphate => GDP-D-glycero-alpha-D-manno-heptose. Reaction R09772. No gene is listed for this step.

## UDP-GalNAcA biosynthesis, UDP-GlcNAc => UDP-GalNAcA (module M01036, partly present)
Step 1: UDP-N-acetyl-alpha-D-glucosamine => UDP-N-acetyl-2-amino-2-deoxy-D-glucuronate. UDP-N-acetyl-alpha-D-glucosamine + 2 NAD+ + H2O <=> UDP-N-acetyl-2-amino-2-deoxy-D-glucuronate + 2 NADH + 2 H+ (R00421, EC 1.1.1.136). Catalysed by UDP-N-acetyl-D-glucosamine/UDP-N-acetyl-D-galactosamine dehydrogenase: capL (BN4_11673).
Step 2: UDP-N-acetyl-2-amino-2-deoxy-D-glucuronate <=> UDP-N-acetyl-D-galactosaminuronic acid. Reaction R08706. No gene is listed for this step.
Step 3: From the substrate of step 1: UDP-N-acetyl-alpha-D-glucosamine <=> UDP-N-acetyl-D-galactosamine. Reaction R00418. No gene is listed for this step.
Step 4: UDP-N-acetyl-D-galactosamine => UDP-N-acetyl-D-galactosaminuronic acid. UDP-N-acetyl-D-galactosamine + 2 NAD+ + H2O <=> UDP-N-acetyl-D-galactosaminuronic acid + 2 NADH + 2 H+ (R06894, EC 1.1.1.-). Catalysed by UDP-N-acetyl-D-glucosamine/UDP-N-acetyl-D-galactosamine dehydrogenase: capL.

## Further reactions
* UDP-N-acetyl-alpha-D-glucosamine => UDP-2-acetamido-2,6-dideoxy-beta-L-arabino-hexos-4-ulose. UDP-N-acetyl-alpha-D-glucosamine <=> UDP-2-acetamido-2,6-dideoxy-beta-L-arabino-hexos-4-ulose + H2O (R09697, EC 4.2.1.115). Catalysed by UDP-N-acetylglucosamine 4,6-dehydratase: BN4_10061.
* UDP-2-acetamido-2-deoxy-alpha-D-ribo-hex-3-uluronate => UDP-2-acetamido-3-amino-2,3-dideoxy-alpha-D-glucuronate. UDP-2-acetamido-2-deoxy-alpha-D-ribo-hex-3-uluronate + L-Glutamate <=> UDP-2-acetamido-3-amino-2,3-dideoxy-alpha-D-glucuronate + 2-Oxoglutarate (R10141, EC 2.6.1.98). Catalysed by UDP-2-acetamido-2-deoxy-ribo-hexuluronate aminotransferase: degT (BN4_12633).
* UDP-glucuronate <=> UDP-D-galacturonate (R01385, EC 5.1.3.6). Catalysed by UDP-glucuronate 4-epimerase: capI (BN4_12214).
* UDP-alpha-D-galactose <=> UDP-alpha-D-galactofuranose (R00505, EC 5.4.99.9). Catalysed by UDP-galactopyranose mutase: BN4_11972.
* GDP-mannose <=> GDP-L-galactose (R00889, EC 5.1.3.18). Catalysed by GDP-D-mannose 3', 5'-epimerase: BN4_12059.
* GDP-mannose <=> GDP-L-gulose (R07672, EC 5.1.3.18). Catalysed by GDP-D-mannose 3', 5'-epimerase: BN4_12059.
* alpha-D-Glucose 6-phosphate <=> D-Fructose 6-phosphate (R13199, EC 5.3.1.9). Catalysed by glucose-6-phosphate isomerase: BN4_11922.
* D-Fructose => D-Fructose 6-phosphate. ATP + D-Fructose <=> ADP + D-Fructose 6-phosphate (R00760, EC 2.7.1.4). Catalysed by fructokinase: BN4_12410.

## Modules complete in this genome
* CMP-KDO biosynthesis, ribulose-5P => CMP-KDO (M00063)
* ADP-LDmanHep biosynthesis, sedoheptulose-7P => ADP-LDmanHep (M00064)
* UDP-Glc biosynthesis, Glc => UDP-Glc (M00549)
* UDP-Gal biosynthesis, Gal => UDP-Gal (M00554)
* dTDP-L-Rha biosynthesis, Glc-1P => dTDP-L-Rha (M00793)
* UDP-GlcNAc biosynthesis, prokaryotes, Fru-6P => UDP-GlcNAc (M00909)
* UDP-MurNAc biosynthesis, Fru-6P => UDP-MurNAc (M00995)
* UDP-Xyl/L-Ara biosynthesis, UDP-Glc => UDP-Xyl => UDP-L-Ala (M00997)
* UDP-GlcA/GalA biosynthesis, UDP-Glc => UDP-GlcA => UDP-GalA (M00999)
* GDP-Man biosynthesis, Fru-6P => GDP-Man (M01000)
